lane821s003038_bin.1.o (franciscozorrilla/soil_auxo): Aromatic Compound degradation
Organism: an organism or community that the file does not name
7 reactions and 4 genes.
The model file names no subsystems; reactions are grouped by the subsystem or pathway that their identifiers have in BiGG, VMH, KEGG or MetaCyc, so a group may be only a fragment of its pathway.

1. Benzaldehyde dehydrogenase (BZDH), EC 1.2.1.28, 1.2.1.29
   Benzaldehyde + H2O + Nicotinamide adenine dinucleotide <=> Benzoate + 2 H+ + Nicotinamide adenine dinucleotide - reduced  (cytosol)
   Genes: k141_156_flag_0_multi_1414_1518_len_117468_104

2. Benzylsuccinate synthase (BZSS), EC 4.1.99.11
   Fumarate + Toluene <=> Benzylsuccinate  (cytosol)

3. Benzylsuccinate CoA-transferase (BZSCT), EC 2.8.3.15
   Benzylsuccinate + Succinyl-CoA <=> Benzylsuccinyl-CoA + Succinate  (cytosol)
   Genes: k141_325_flag_0_multi_1538_4822_len_71425_65

4. Benzylsuccinyl-CoA dehydrogenase (BZSCD)
   Benzylsuccinyl-CoA + Flavin adenine dinucleotide oxidized <=> Flavin adenine dinucleotide reduced + E-Phenylitaconyl-CoA  (cytosol)
   Genes: k141_53_flag_0_multi_1291_8251_len_177249_83

5. Phenylitaconyl-CoA hydratase (PICH), EC 4.2.1.-
   H2O + E-Phenylitaconyl-CoA <=> (Hydroxymethylphenyl)succinyl-CoA  (cytosol)

6. 2-[hydroxy(phenyl)methyl]-succinyl-CoA dehydrogenase (HMPSCD)
   (Hydroxymethylphenyl)succinyl-CoA + Nicotinamide adenine dinucleotide <=> H+ + Nicotinamide adenine dinucleotide - reduced + O-Succinylbenzoyl-CoA  (cytosol)
   Genes: k141_53_flag_0_multi_1291_8251_len_177249_84

7. 4-hydroxybenzaldehyde dehydrogenase (VNDH_2), EC 1.2.1.28, 1.2.1.64
   4-Hydroxybenzaldehyde + H2O + Nicotinamide adenine dinucleotide <=> 4-Hydroxybenzoate + 2 H+ + Nicotinamide adenine dinucleotide - reduced  (cytosol)
   Genes: k141_156_flag_0_multi_1414_1518_len_117468_104